One subsystem of KBase model GCF_000063505.1, a genome-scale metabolic model of Synechococcus sp. WH 7803: 20 reactions and 25 genes.
The model file names no subsystems; reactions are grouped by the subsystem or pathway that their identifiers have in BiGG, VMH, KEGG or MetaCyc, so a group may be only a fragment of its pathway.

1. ATP:pyruvate 2-O-phosphotransferase, EC 2.7.1.40
   ATP + Pyruvate <=> ADP + Phosphoenolpyruvate + H+  (cytosol)
   Genes: SYNWH7803_RS06010

2. 2-phospho-D-glycerate hydro-lyase (phosphoenolpyruvate-forming), EC 4.2.1.11
   2-Phospho-D-glycerate <=> H2O + Phosphoenolpyruvate  (cytosol)
   Genes: SYNWH7803_RS11765

3. glycogen synthase (ADPGlc), EC 2.4.1.21
   ADPglucose + glycogen(n-1) <=> ADP + Glycogen  (cytosol)
   Genes: SYNWH7803_RS05040

4. ATP:beta-D-glucose 6-phosphotransferase, EC 2.7.1.1, 2.7.1.2
   ATP + beta-D-Glucose <=> ADP + H+ + beta-D-Glucose 6-phosphate  (cytosol)
   Genes: SYNWH7803_RS03850 and SYNWH7803_RS03905

5. beta-D-Glucose 6-phosphate ketol-isomerase, EC 5.3.1.9
   beta-D-Glucose 6-phosphate <=> D-fructose-6-phosphate  (cytosol)
   Genes: SYNWH7803_RS06200

6. alpha-D-Glucose 6-phosphate ketol-isomerase, EC 5.1.3.15, 5.3.1.9
   D-glucose-6-phosphate <=> beta-D-Glucose 6-phosphate  (cytosol)
   Genes: SYNWH7803_RS06200

7. 2-Phospho-D-glycerate 2,3-phosphomutase, EC 5.4.2.1, 5.4.2.11, 5.4.2.12
   2-Phospho-D-glycerate <=> 3-Phosphoglycerate  (cytosol)
   Genes: SYNWH7803_RS03185 or SYNWH7803_RS09850

8. ATP:3-phospho-D-glycerate 1-phosphotransferase, EC 2.7.2.3
   ATP + 3-Phosphoglycerate <=> ADP + 1,3-Bisphospho-D-glycerate  (cytosol)
   Genes: SYNWH7803_RS11625

9. D-Glyceraldehyde-3-phosphate:NAD+ oxidoreductase(phosphorylating), EC 1.2.1.12, 1.2.1.59
   NAD + Phosphate + Glyceraldehyde3-phosphate <=> NADH + H+ + 1,3-Bisphospho-D-glycerate  (cytosol)
   Genes: SYNWH7803_RS07205 and SYNWH7803_RS03975

10. 3-Phospho-D-glyceroyl phosphate phosphohydrolase, EC 3.6.1.7
   H2O + 1,3-Bisphospho-D-glycerate => Phosphate + H+ + 3-Phosphoglycerate  (cytosol)
   Genes: SYNWH7803_RS07710

11. D-Glyceraldehyde-3-phosphate:NADP+ oxidoreductase(phosphorylating), EC 1.2.1.13, 1.2.1.59
   NADPH + H+ + 1,3-Bisphospho-D-glycerate => NADP + Phosphate + Glyceraldehyde3-phosphate  (cytosol)
   Genes: SYNWH7803_RS00160

12. D-glyceraldehyde-3-phosphate aldose-ketose-isomerase, EC 5.3.1.1
   Glyceraldehyde3-phosphate <=> Glycerone-phosphate  (cytosol)
   Genes: SYNWH7803_RS07075

13. Ethanol:NAD+ oxidoreductase, EC 1.1.1.1, 1.1.1.71
   NAD + Ethanol <=> NADH + H+ + Acetaldehyde  (cytosol)
   Genes: SYNWH7803_RS04105 and SYNWH7803_RS04340

14. rxn00544, EC 4.1.1.1
   TPP + Acetaldehyde <=> 2-Hydroxyethyl-ThPP  (cytosol)
   Genes: SYNWH7803_RS04330

15. 2-(alpha-Hydroxyethyl)thiamine diphosphate:lipoamide, EC 1.2.4.1
   Lipoamide + 2-Hydroxyethyl-ThPP <=> TPP + S-Acetyldihydrolipoamide  (cytosol)
   Genes: SYNWH7803_RS08530 and SYNWH7803_RS06690

16. pyruvate:thiamin diphosphate acetaldehydetransferase (decarboxylating), EC 1.2.4.1, 2.2.1.6, 4.1.1.1
   Pyruvate + TPP + H+ => CO2 + 2-Hydroxyethyl-ThPP  (cytosol)
   Genes: SYNWH7803_RS04330 or (SYNWH7803_RS08100 and SYNWH7803_RS03260) or (SYNWH7803_RS08530 and SYNWH7803_RS06690)

17. acetyl-CoA:enzyme N6-(dihydrolipoyl)lysine S-acetyltransferase, EC 2.3.1.12
   Acetyl-CoA + Dihydrolipoamide <=> CoA + S-Acetyldihydrolipoamide  (cytosol)
   Genes: SYNWH7803_RS02950

18. Acetaldehyde:NAD+ oxidoreductase, EC 1.2.1.3, 1.2.1.5
   H2O + NAD + Acetaldehyde => NADH + Acetate + 2 H+  (cytosol)
   Genes: SYNWH7803_RS02735

19. Acetate:CoA ligase (AMP-forming), EC 6.2.1.1
   ATP + CoA + Acetate <=> PPi + AMP + Acetyl-CoA + H+  (cytosol)
   Genes: SYNWH7803_RS05110

20. alpha-D-Glucose 1-phosphate 1,6-phosphomutase, EC 5.4.2.2, 5.4.2.5
   Glucose-1-phosphate <=> D-glucose-6-phosphate  (cytosol)
   Genes: SYNWH7803_RS10670

Genes: SYNWH7803_RS08530, SYNWH7803_RS06690, SYNWH7803_RS04330, SYNWH7803_RS06010, SYNWH7803_RS07205, SYNWH7803_RS03975, SYNWH7803_RS02735, SYNWH7803_RS06200, SYNWH7803_RS07075, SYNWH7803_RS05040, SYNWH7803_RS02950, SYNWH7803_RS03850, SYNWH7803_RS03905, SYNWH7803_RS11625, SYNWH7803_RS03185, SYNWH7803_RS09850, SYNWH7803_RS07710, SYNWH7803_RS04105, SYNWH7803_RS04340, SYNWH7803_RS08100, SYNWH7803_RS03260, SYNWH7803_RS11765, SYNWH7803_RS05110, SYNWH7803_RS00160, SYNWH7803_RS10670

Subsystem: Glycolysis / Gluconeogenesis